Fatty acid synthesis in Pseudoalteromonas arctica A 37 1 2
Subsystem of AGORA2 Pseudoalteromonas arctica A 37 1 2, a genome-scale metabolic model of Pseudoalteromonas arctica A 37 1 2, version 2.01. It holds 110 reactions and 15 genes.
Reactions are grouped by the subsystem they have in other AGORA2 strains.

1. 3-oxoacyl-[acyl-carrier-protein] synthase (n-C10:0), EC 2.3.1.41
   H+ + Malonyl-[acyl-carrier protein] + Octanoyl-ACP (n-C8:0ACP) -> 3-Oxodecanoyl-[acyl-carrier protein] + acyl carrier protein + CO2  (cytoplasm)
   Genes: (PARC_RS19435 and fabF [PARC_RS10520]) or fabB [PARC_RS12395]

2. 3-oxoacyl-[acyl-carrier-protein] reductase (n-C10:0), EC 1.1.1.100
   3-Oxodecanoyl-[acyl-carrier protein] + H+ + NADPH <-> (R)-3-Hydroxydecanoyl-[acyl-carrier protein] + NADP+  (cytoplasm)
   Genes: PARC_RS12280 or fabG [PARC_RS10530]

3. acyl-[acyl-carrier-protein] synthetase  (n-C12:0), EC 6.2.1.20
   acyl carrier protein + ATP + laurate -> AMP + Dodecanoyl-ACP (n-C12:0ACP) + Diphosphate  (cytoplasm)

4. 3-oxoacyl-[acyl-carrier-protein] synthase (n-C14:0), EC 2.3.1.41
   Dodecanoyl-ACP (n-C12:0ACP) + H+ + Malonyl-[acyl-carrier protein] -> 3-Oxotetradecanoyl-[acyl-carrier protein] + acyl carrier protein + CO2  (cytoplasm)
   Genes: (PARC_RS19435 and fabF [PARC_RS10520]) or fabB [PARC_RS12395]

5. 3-oxoacyl-[acyl-carrier-protein] reductase (n-C14:0), EC 1.1.1.100
   3-Oxotetradecanoyl-[acyl-carrier protein] + H+ + NADPH <-> (R)-3-Hydroxytetradecanoyl-[acyl-carrier protein] + NADP+  (cytoplasm)
   Genes: fabG [PARC_RS10530] or PARC_RS12280

6. 10-methyl-undecanoyl-ACPmalonyl-[acyl-carrier-protein] C-acyltransferase (decarboxylating), EC 2.3.1.41
   10-methyl-undecanoyl-ACP + H+ + Malonyl-[acyl-carrier protein] -> 12-methyl-3-oxo-tridecanoyl-ACP + acyl carrier protein + CO2  (cytoplasm)
   Genes: PARC_RS19435 and fabF [PARC_RS10520]

7. 12-methyl-3-oxo-tridecanoyl-ACPNADP+ oxidoreductase, EC 1.1.1.100
   12-methyl-3-oxo-tridecanoyl-ACP + H+ + NADPH <-> 12-methyl-3-hydroxy-tridecanoyl-ACP + NADP+  (cytoplasm)
   Genes: fabG [PARC_RS10530] or PARC_RS12280

8. 3-oxoacyl-[acyl-carrier-protein] synthase (n-C12:0), EC 2.3.1.41
   Decanoyl-ACP (n-C10:0ACP) + H+ + Malonyl-[acyl-carrier protein] -> 3-Oxododecanoyl-[acyl-carrier protein] + acyl carrier protein + CO2  (cytoplasm)
   Genes: (PARC_RS19435 and fabF [PARC_RS10520]) or fabB [PARC_RS12395]

9. 3-oxoacyl-[acyl-carrier-protein] reductase (n-C12:0), EC 1.1.1.100
   3-Oxododecanoyl-[acyl-carrier protein] + H+ + NADPH <-> (R)-3-Hydroxydodecanoyl-[acyl-carrier protein] + NADP+  (cytoplasm)
   Genes: fabG [PARC_RS10530] or PARC_RS12280

10. 12-methyl-tridecanoyl-ACPmalonyl-[acyl-carrier-protein] C-acyltransferase (decarboxylating), EC 2.3.1.41
   12-methyl-tridecanoyl-ACP + H+ + Malonyl-[acyl-carrier protein] -> 14-methyl-3-oxo-pentadecanoyl-ACP + acyl carrier protein + CO2  (cytoplasm)
   Genes: fabF [PARC_RS10520] and PARC_RS19435

11. 14-methyl-3-oxo-pentadecanoyl-ACPNADP+ oxidoreductase, EC 1.1.1.100
   14-methyl-3-oxo-pentadecanoyl-ACP + H+ + NADPH <-> 14-methyl-3-hydroxy-pentadecanoyl-ACP + NADP+  (cytoplasm)
   Genes: fabG [PARC_RS10530] or PARC_RS12280

12. 3-oxoacyl-[acyl-carrier-protein] synthase (n-C16:0), EC 2.3.1.41
   H+ + Malonyl-[acyl-carrier protein] + Myristoyl-ACP (n-C14:0ACP) -> 3-Oxohexadecanoyl-[acyl-carrier protein] + acyl carrier protein + CO2  (cytoplasm)
   Genes: (PARC_RS19435 and fabF [PARC_RS10520]) or fabB [PARC_RS12395]

13. 3-oxoacyl-[acyl-carrier-protein] reductase (n-C16:0), EC 1.1.1.100
   3-Oxohexadecanoyl-[acyl-carrier protein] + H+ + NADPH <-> R-3-hydroxypalmitoyl-[acyl-carrier protein] + NADP+  (cytoplasm)
   Genes: PARC_RS12280 or fabG [PARC_RS10530]

14. 3-oxoacyl-[acyl-carrier-protein] synthase (n-C18:0), EC 2.3.1.41
   H+ + Malonyl-[acyl-carrier protein] + Palmitoyl-ACP (n-C16:0ACP) -> 3-Oxooctadecanoyl-[acyl-carrier protein] + acyl carrier protein + CO2  (cytoplasm)
   Genes: PARC_RS19435 and fabF [PARC_RS10520]

15. 3-oxoacyl-[acyl-carrier-protein] reductase (n-C18:0), EC 1.1.1.100
   3-Oxooctadecanoyl-[acyl-carrier protein] + H+ + NADPH <-> (R)-3-Hydroxyoctadecanoyl-[acyl-carrier protein] + NADP+  (cytoplasm)
   Genes: PARC_RS12280 or fabG [PARC_RS10530]

16. 2-methylpropionyl-ACPmalonyl-[acyl-carrier-protein] C-acyltransferase (decarboxylating), EC 2.3.1.41
   2-methylpropionyl-ACP,isobutyryl-ACP + H+ + Malonyl-[acyl-carrier protein] -> 4-methyl-3-oxo-pentanoyl-ACP + acyl carrier protein + CO2  (cytoplasm)
   Genes: fabF [PARC_RS10520] and PARC_RS19435

17. 4-methyl-3-oxo-pentanoyl-ACPNADP+ oxidoreductase, EC 1.1.1.100
   4-methyl-3-oxo-pentanoyl-ACP + H+ + NADPH <-> 4-methyl-3-hydroxy-pentanoyl-ACP + NADP+  (cytoplasm)
   Genes: fabG [PARC_RS10530] or PARC_RS12280

18. 3-methylbutanoyl-ACPmalonyl-[acyl-carrier-protein] C-acyltransferase (decarboxylating), EC 2.3.1.41
   3-methylbutanoyl-ACP,isovaleryl-ACP + H+ + Malonyl-[acyl-carrier protein] -> 5-methyl-3-oxo-hexanoyl-ACP + acyl carrier protein + CO2  (cytoplasm)
   Genes: fabF [PARC_RS10520] and PARC_RS19435

19. 5-methyl-3-oxo-hexanoyl-ACPNADP+ oxidoreductase, EC 1.1.1.100
   5-methyl-3-oxo-hexanoyl-ACP + H+ + NADPH <-> 5-methyl-3-hydroxy-hexanoyl-ACP + NADP+  (cytoplasm)
   Genes: PARC_RS12280 or fabG [PARC_RS10530]

20. 5-methyl-3-hydroxy-hexanoyl-ACP hydro-lyase, EC 4.2.1.59
   5-methyl-3-hydroxy-hexanoyl-ACP -> 5-methyl-trans-hex-2-enoyl-ACP + H2O  (cytoplasm)

21. 5mthex2eACP[c][e]:nad[c]P+ oxidoreductase (A-specific), EC 1.3.1.10
   5-methyl-trans-hex-2-enoyl-ACP + H+ + NADPH -> 5-methyl-hexanoyl-ACP + NADP+  (cytoplasm)

22. 5-methyl-hexanoyl-ACPmalonyl-[acyl-carrier-protein] C-acyltransferase (decarboxylating), EC 2.3.1.41
   5-methyl-hexanoyl-ACP + H+ + Malonyl-[acyl-carrier protein] -> 7-methyl-3-oxo-octanoyl-ACP + acyl carrier protein + CO2  (cytoplasm)
   Genes: PARC_RS19435 and fabF [PARC_RS10520]

23. 7-methyl-3-oxo-octanoyl-ACPNADP+ oxidoreductase, EC 1.1.1.100
   7-methyl-3-oxo-octanoyl-ACP + H+ + NADPH <-> 7-methyl-3-hydroxy-octanoyl-ACP + NADP+  (cytoplasm)
   Genes: PARC_RS12280 or fabG [PARC_RS10530]

24. 7-methyl-3-hydroxy-octanoyl-ACP hydro-lyase, EC 4.2.1.59
   7-methyl-3-hydroxy-octanoyl-ACP -> 7-methyl-trans-oct-2-enoyl-ACP + H2O  (cytoplasm)

25. 7mtoct2eACP[c][e]:nad[c]P+ oxidoreductase (A-specific), EC 1.3.1.10
   7-methyl-trans-oct-2-enoyl-ACP + H+ + NADPH -> 7-methyl-octanoyl-ACP + NADP+  (cytoplasm)

26. 7-methyl-octanoyl-ACPmalonyl-[acyl-carrier-protein] C-acyltransferase (decarboxylating), EC 2.3.1.41
   7-methyl-octanoyl-ACP + H+ + Malonyl-[acyl-carrier protein] -> 9-methyl-3-oxo-decanoyl-ACP + acyl carrier protein + CO2  (cytoplasm)
   Genes: fabF [PARC_RS10520] and PARC_RS19435

27. 9-methyl-3-oxo-decanoyl-ACPNADP+ oxidoreductase, EC 1.1.1.100
   9-methyl-3-oxo-decanoyl-ACP + H+ + NADPH <-> 9-methyl-3-hydroxy-decanoyl-ACP + NADP+  (cytoplasm)
   Genes: PARC_RS12280 or fabG [PARC_RS10530]

28. 9-methyl-3-hydroxy-decanoyl-ACP hydro-lyase, EC 4.2.1.59
   9-methyl-3-hydroxy-decanoyl-ACP -> 9-methyl-trans-dec-2-enoyl-ACP + H2O  (cytoplasm)

29. 9-methyl-trans-dec-2-enoyl-ACPNAD+ oxidoreductase (A-specific), EC 1.3.1.9
   9-methyl-trans-dec-2-enoyl-ACP + H+ + NADH -> 9-methyl-decanoyl-ACP + NAD+  (cytoplasm)

30. 9-methyl-decanoyl-ACPmalonyl-[acyl-carrier-protein] C-acyltransferase (decarboxylating), EC 2.3.1.41
   9-methyl-decanoyl-ACP + H+ + Malonyl-[acyl-carrier protein] -> 11-methyl-3-oxo-dodecanoyl-ACP + acyl carrier protein + CO2  (cytoplasm)
   Genes: fabF [PARC_RS10520] and PARC_RS19435

31. 11-methyl-3-oxo-dodecanoyl-ACPNADP+ oxidoreductase, EC 1.1.1.100
   11-methyl-3-oxo-dodecanoyl-ACP + H+ + NADPH <-> 11-methyl-3-hydroxy-dodecanoyl-ACP + NADP+  (cytoplasm)
   Genes: fabG [PARC_RS10530] or PARC_RS12280

32. 11-methyl-3-hydroxy-dodecanoyl-ACP hydro-lyase, EC 4.2.1.59
   11-methyl-3-hydroxy-dodecanoyl-ACP -> 11-methyl-trans-dodec-2-enoyl-ACP + H2O  (cytoplasm)

33. 11-methyl-trans-dodec-2-enoyl-ACPNAD+ oxidoreductase (A-specific), EC 1.3.1.9
   11-methyl-trans-dodec-2-enoyl-ACP + H+ + NADH -> 11-methyl-dodecanoyl-ACP + NAD+  (cytoplasm)

34. 11-methyl-dodecanoyl-ACPmalonyl-[acyl-carrier-protein] C-acyltransferase (decarboxylating), EC 2.3.1.41
   11-methyl-dodecanoyl-ACP + H+ + Malonyl-[acyl-carrier protein] -> 13-methyl-3-oxo-tetra-decanoyl-ACP + acyl carrier protein + CO2  (cytoplasm)
   Genes: PARC_RS19435 and fabF [PARC_RS10520]

35. 13-methyl-3-oxo-tetra-decanoyl-ACPNADP+ oxidoreductase, EC 1.1.1.100
   13-methyl-3-oxo-tetra-decanoyl-ACP + H+ + NADPH <-> 13-methyl-3-hydroxy-tetra-decanoyl-ACP + NADP+  (cytoplasm)
   Genes: PARC_RS12280 or fabG [PARC_RS10530]

36. 13-methyl-3-hydroxy-tetra-decanoyl-ACP hydro-lyase, EC 4.2.1.59
   13-methyl-3-hydroxy-tetra-decanoyl-ACP -> 13-methyl-trans-tetra-dec-2-enoyl-ACP + H2O  (cytoplasm)

37. 13-methyl-trans-tetra-dec-2-enoyl-ACPNAD+ oxidoreductase (A-specific), EC 1.3.1.9
   13-methyl-trans-tetra-dec-2-enoyl-ACP + H+ + NADH -> 13-methyl-tetra-decanoyl-ACP + NAD+  (cytoplasm)

38. 13-methyl-tetra-decanoyl-ACPmalonyl-[acyl-carrier-protein] C-acyltransferase (decarboxylating), EC 2.3.1.41
   13-methyl-tetra-decanoyl-ACP + H+ + Malonyl-[acyl-carrier protein] -> 15-methyl-3-oxo-hexa-decanoyl-ACP + acyl carrier protein + CO2  (cytoplasm)
   Genes: PARC_RS19435 and fabF [PARC_RS10520]

39. 15-methyl-3-oxo-hexa-decanoyl-ACPNADP+ oxidoreductase, EC 1.1.1.100
   15-methyl-3-oxo-hexa-decanoyl-ACP + H+ + NADPH <-> 15-methyl-3-hydroxy-hexa-decanoyl-ACP + NADP+  (cytoplasm)
   Genes: PARC_RS12280 or fabG [PARC_RS10530]

40. 15-methyl-3-hydroxy-hexa-decanoyl-ACP hydro-lyase, EC 4.2.1.59
   15-methyl-3-hydroxy-hexa-decanoyl-ACP -> 15-methyl-trans-hexa-dec-2-enoyl-ACP + H2O  (cytoplasm)

41. 15mtpalm2eACP[c][e]:nad[c]P+ oxidoreductase (A-specific), EC 1.3.1.10
   15-methyl-trans-hexa-dec-2-enoyl-ACP + H+ + NADPH -> 15-methyl-hexa-decanoyl-ACP + NADP+  (cytoplasm)

42. 4-methyl-3-oxo-hexanoyl-ACPmalonyl-[acyl-carrier-protein] C-acyltransferase (decarboxylating), EC 2.3.1.41
   2-methylbutanoyl-ACP,2-methylbutyryl-ACP + H+ + Malonyl-[acyl-carrier protein] -> 4-methyl-3-oxo-hexanoyl-ACP + acyl carrier protein + CO2  (cytoplasm)
   Genes: PARC_RS19435 and fabF [PARC_RS10520]

43. 4-methyl-3-oxo-hexanoyl-ACPNADP+ oxidoreductase, EC 1.1.1.100
   4-methyl-3-oxo-hexanoyl-ACP + H+ + NADPH <-> 4-methyl-3-hydroxy-hexanoyl-ACP + NADP+  (cytoplasm)
   Genes: fabG [PARC_RS10530] or PARC_RS12280

44. 4-methyl-3-hydroxy-hexanoyl-ACP hydro-lyase, EC 4.2.1.59
   4-methyl-3-hydroxy-hexanoyl-ACP -> 4-methyl-trans-hex-2-enoyl-ACP + H2O  (cytoplasm)

45. 4mthex2eACP[c][e]:nad[c]P+ oxidoreductase (A-specific), EC 1.3.1.10
   4-methyl-trans-hex-2-enoyl-ACP + H+ + NADPH -> 4-methyl-hexanoyl-ACP + NADP+  (cytoplasm)

46. 4-methyl-hexanoyl-ACPmalonyl-[acyl-carrier-protein] C-acyltransferase (decarboxylating), EC 2.3.1.41
   4-methyl-hexanoyl-ACP + H+ + Malonyl-[acyl-carrier protein] -> 6-methyl-3-oxo-octanoyl-ACP + acyl carrier protein + CO2  (cytoplasm)
   Genes: PARC_RS19435 and fabF [PARC_RS10520]

47. 6-methyl-3-oxo-octanoyl-ACPNADP+ oxidoreductase, EC 1.1.1.100
   6-methyl-3-oxo-octanoyl-ACP + H+ + NADPH <-> 6-methyl-3-hydroxy-octanoyl-ACP + NADP+  (cytoplasm)
   Genes: fabG [PARC_RS10530] or PARC_RS12280

48. 6-methyl-3-hydroxy-octanoyl-ACP hydro-lyase, EC 4.2.1.59
   6-methyl-3-hydroxy-octanoyl-ACP -> 6-methyl-trans-oct-2-enoyl-ACP + H2O  (cytoplasm)

49. 6-methyl-trans-oct-2-enoyl-ACPNAD+ oxidoreductase (A-specific), EC 1.3.1.9
   6-methyl-trans-oct-2-enoyl-ACP + H+ + NADH -> 6-methyl-octanoyl-ACP + NAD+  (cytoplasm)

50. 6-methyl-octanoyl-ACPmalonyl-[acyl-carrier-protein] C-acyltransferase (decarboxylating), EC 2.3.1.41
   6-methyl-octanoyl-ACP + H+ + Malonyl-[acyl-carrier protein] -> 8-methyl-3-oxo-decanoyl-ACP + acyl carrier protein + CO2  (cytoplasm)
   Genes: fabF [PARC_RS10520] and PARC_RS19435

51. 8-methyl-3-oxo-decanoyl-ACPNADP+ oxidoreductase, EC 1.1.1.100
   8-methyl-3-oxo-decanoyl-ACP + H+ + NADPH <-> 8-methyl-3-hydroxy-decanoyl-ACP + NADP+  (cytoplasm)
   Genes: PARC_RS12280 or fabG [PARC_RS10530]

52. 8-methyl-3-hydroxy-decanoyl-ACP hydro-lyase, EC 4.2.1.59
   8-methyl-3-hydroxy-decanoyl-ACP -> 8-methyl-trans-dec-2-enoyl-ACP + H2O  (cytoplasm)

53. 8-methyl-trans-dec-2-enoyl-ACPNAD+ oxidoreductase (A-specific), EC 1.3.1.9
   8-methyl-trans-dec-2-enoyl-ACP + H+ + NADH -> 8-methyl-decanoyl-ACP + NAD+  (cytoplasm)

54. 8-methyl-decanoyl-ACPmalonyl-[acyl-carrier-protein] C-acyltransferase (decarboxylating), EC 2.3.1.41
   8-methyl-decanoyl-ACP + H+ + Malonyl-[acyl-carrier protein] -> 10-methyl-3-oxo-dodecanoyl-ACP + acyl carrier protein + CO2  (cytoplasm)
   Genes: fabF [PARC_RS10520] and PARC_RS19435

55. 10-methyl-3-oxo-dodecanoyl-ACPNADP+ oxidoreductase, EC 1.1.1.100
   10-methyl-3-oxo-dodecanoyl-ACP + H+ + NADPH <-> 10-methyl-3-hydroxy-dodecanoyl-ACP + NADP+  (cytoplasm)
   Genes: PARC_RS12280 or fabG [PARC_RS10530]

56. 10-methyl-3-hydroxy-dodecanoyl-ACP hydro-lyase, EC 4.2.1.59
   10-methyl-3-hydroxy-dodecanoyl-ACP -> 10-methyl-trans-dodec-2-enoyl-ACP + H2O  (cytoplasm)

57. 10mtddec2eACP[c][e]:nad[c]P+ oxidoreductase (A-specific), EC 1.3.1.10
   10-methyl-trans-dodec-2-enoyl-ACP + H+ + NADPH -> 10-methyl-dodecanoyl-ACP + NADP+  (cytoplasm)

58. 10-methyl-dodecanoyl-ACPmalonyl-[acyl-carrier-protein] C-acyltransferase (decarboxylating), EC 2.3.1.41
   10-methyl-dodecanoyl-ACP + H+ + Malonyl-[acyl-carrier protein] -> 12-methyl-3-oxo-tetra-decanoyl-ACP + acyl carrier protein + CO2  (cytoplasm)
   Genes: PARC_RS19435 and fabF [PARC_RS10520]

59. 12-methyl-3-oxo-tetra-decanoyl-ACPNADP+ oxidoreductase, EC 1.1.1.100
   12-methyl-3-oxo-tetra-decanoyl-ACP + H+ + NADPH <-> 12-methyl-3-hydroxy-tetra-decanoyl-ACP + NADP+  (cytoplasm)
   Genes: PARC_RS12280 or fabG [PARC_RS10530]

60. 12-methyl-3-hydroxy-tetra-decanoyl-ACP hydro-lyase, EC 4.2.1.59
   12-methyl-3-hydroxy-tetra-decanoyl-ACP -> 12-methyl-trans-tetra-dec-2-enoyl-ACP + H2O  (cytoplasm)

61. 12-methyl-trans-tetra-dec-2-enoyl-ACPNAD+ oxidoreductase (A-specific), EC 1.3.1.9
   12-methyl-trans-tetra-dec-2-enoyl-ACP + H+ + NADH -> 12-methyl-tetra-decanoyl-ACP + NAD+  (cytoplasm)

62. 12-methyl-tetra-decanoyl-ACPmalonyl-[acyl-carrier-protein] C-acyltransferase (decarboxylating), EC 2.3.1.41
   12-methyl-tetra-decanoyl-ACP + H+ + Malonyl-[acyl-carrier protein] -> 14-methyl-3-oxo-hexa-decanoyl-ACP + acyl carrier protein + CO2  (cytoplasm)
   Genes: fabF [PARC_RS10520] and PARC_RS19435

63. 14-methyl-3-oxo-hexa-decanoyl-ACPNADP+ oxidoreductase, EC 1.1.1.100
   14-methyl-3-oxo-hexa-decanoyl-ACP + H+ + NADPH <-> 14-methyl-3-hydroxy-hexa-decanoyl-ACP + NADP+  (cytoplasm)
   Genes: fabG [PARC_RS10530] or PARC_RS12280

64. 14-methyl-3-hydroxy-hexa-decanoyl-ACP hydro-lyase, EC 4.2.1.59
   14-methyl-3-hydroxy-hexa-decanoyl-ACP -> 14-methyl-trans-hexa-dec-2-enoyl-ACP + H2O  (cytoplasm)

65. 14mtpalm2eACP[c][e]:nad[c]P+ oxidoreductase (A-specific), EC 1.3.1.10
   14-methyl-trans-hexa-dec-2-enoyl-ACP + H+ + NADPH -> 14-methyl-hexa-decanoyl-ACP + NADP+  (cytoplasm)

66. 4-methyl-pentanoyl-ACPmalonyl-[acyl-carrier-protein] C-acyltransferase (decarboxylating), EC 2.3.1.41
   4-methyl-pentanoyl-ACP + H+ + Malonyl-[acyl-carrier protein] -> 6-methyl-3-oxo-heptanoyl-ACP + acyl carrier protein + CO2  (cytoplasm)
   Genes: PARC_RS19435 and fabF [PARC_RS10520]

67. 6-methyl-3-oxo-heptanoyl-ACPNADP+ oxidoreductase, EC 1.1.1.100
   6-methyl-3-oxo-heptanoyl-ACP + H+ + NADPH <-> 6-methyl-3-hydroxy-heptanoyl-ACP + NADP+  (cytoplasm)
   Genes: fabG [PARC_RS10530] or PARC_RS12280

68. 3-oxoacyl-[acyl-carrier-protein] synthase (n-C6:0), EC 2.3.1.41
   Butyryl-ACP (n-C4:0ACP) + H+ + Malonyl-[acyl-carrier protein] -> 3-Oxohexanoyl-[acyl-carrier protein] + acyl carrier protein + CO2  (cytoplasm)
   Genes: (fabF [PARC_RS10520] and PARC_RS19435) or fabB [PARC_RS12395]

69. 3-oxoacyl-[acyl-carrier-protein] reductase (n-C6:0), EC 1.1.1.100
   3-Oxohexanoyl-[acyl-carrier protein] + H+ + NADPH <-> (R)-3-Hydroxyhexanoyl-[acyl-carrier protein] + NADP+  (cytoplasm)
   Genes: fabG [PARC_RS10530] or PARC_RS12280

70. 6-methyl-heptanoyl-ACPmalonyl-[acyl-carrier-protein] C-acyltransferase (decarboxylating), EC 2.3.1.41
   6-methyl-heptanoyl-ACP + H+ + Malonyl-[acyl-carrier protein] -> 8-methyl-3-oxo-nonanoyl-ACP + acyl carrier protein + CO2  (cytoplasm)
   Genes: PARC_RS19435 and fabF [PARC_RS10520]

71. 8-methyl-3-oxo-nonanoyl-ACPNADP+ oxidoreductase, EC 1.1.1.100
   8-methyl-3-oxo-nonanoyl-ACP + H+ + NADPH <-> 8-methyl-3-hydroxy-nonanoyl-ACP + NADP+  (cytoplasm)
   Genes: PARC_RS12280 or fabG [PARC_RS10530]

72. 3-oxoacyl-[acyl-carrier-protein] synthase (n-C8:0), EC 2.3.1.41
   H+ + Hexanoyl-ACP (n-C6:0ACP) + Malonyl-[acyl-carrier protein] -> 3-Oxooctanoyl-[acyl-carrier protein] + acyl carrier protein + CO2  (cytoplasm)
   Genes: (fabF [PARC_RS10520] and PARC_RS19435) or fabB [PARC_RS12395]

73. 3-oxoacyl-[acyl-carrier-protein] reductase (n-C8:0), EC 1.1.1.100
   3-Oxooctanoyl-[acyl-carrier protein] + H+ + NADPH <-> (R)-3-Hydroxyoctanoyl-[acyl-carrier protein] + NADP+  (cytoplasm)
   Genes: PARC_RS12280 or fabG [PARC_RS10530]

74. 8-methyl-nonanoyl-ACPmalonyl-[acyl-carrier-protein] C-acyltransferase (decarboxylating), EC 2.3.1.41
   8-methyl-nonanoyl-ACP + H+ + Malonyl-[acyl-carrier protein] -> 10-methyl-3-oxo-undecanoyl-ACP + acyl carrier protein + CO2  (cytoplasm)
   Genes: fabF [PARC_RS10520] and PARC_RS19435

75. 10-methyl-3-oxo-undecanoyl-ACPNADP+ oxidoreductase, EC 1.1.1.100
   10-methyl-3-oxo-undecanoyl-ACP + H+ + NADPH <-> 10-methyl-3-hydroxy-undecanoyl-ACP + NADP+  (cytoplasm)
   Genes: fabG [PARC_RS10530] or PARC_RS12280

76. 3-hydroxyacyl-CoA dehydratase (3-hydroxyisobutyryl-CoA), EC 4.2.1.17
   2-Methylprop-2-enoyl-CoA + H2O -> (S)-3-Hydroxyisobutyryl-CoA  (cytoplasm)
   Genes: PARC_RS09090 or PARC_RS09095 or fadJ [PARC_RS12325] or fadB [PARC_RS00055]

77. 2-Methylprop-2-enoyl-CoA (2-Methylbut-2-enoyl-CoA), EC 4.2.1.17
   2-methylcrotonoyl-CoA(4-) + H2O <-> (2S,3S)-3-hydroxy-2-methylbutanoyl-CoA(4-)  (cytoplasm)
   Genes: fadJ [PARC_RS12325] or fadB [PARC_RS00055] or PARC_RS09095 or PARC_RS09090

78. 3-hydroxyacyl-CoA dehydrogenase (2-Methylacetoacetyl-CoA), EC 1.1.1.35
   (2S,3S)-3-hydroxy-2-methylbutanoyl-CoA(4-) + NAD+ <-> 2-methylacetoacetyl-CoA(4-) + H+ + NADH  (cytoplasm)
   Genes: (PARC_RS09095 or PARC_RS09090) and (fadB [PARC_RS00055] or fadJ [PARC_RS12325])

79. Fatty-Acid- Coenzyme A Ligase (Tetradecanoate), EC 6.2.1.3
   ATP + CoA + tetradecanoate (n-C14:0) -> AMP + Diphosphate + Tetradecanoyl-CoA (n-C14:0CoA)  (cytoplasm)
   Genes: fadD [PARC_RS20720] or PARC_RS09695 or PARC_RS17830

80. C160 Fatty Acid Activation, EC 6.2.1.3
   ATP + CoA + Hexadecanoate (n-C16:0) -> AMP + Palmitoyl-CoA (n-C16:0CoA) + Diphosphate  (cytoplasm)
   Genes: PARC_RS09695 or fadD [PARC_RS20720] or PARC_RS17830

81. Fatty-Acid- Coenzyme A Ligase (Hexadecenoate)
   ATP + CoA + Hexadecenoate (n-C16:1) <-> AMP + Hexadecenoyl-CoA (n-C16:1CoA) + Diphosphate  (cytoplasm)
   Genes: PARC_RS17830 or PARC_RS09695 or fadD [PARC_RS20720]

82. C180 Fatty Acid Activation, EC 6.2.1.3
   ATP + CoA + octadecanoate (n-C18:0) -> AMP + Diphosphate + Stearoyl-CoA (n-C18:0CoA)  (cytoplasm)
   Genes: PARC_RS17830 or fadD [PARC_RS20720] or PARC_RS09695

83. C181 Fatty Acid Activation, EC 6.2.1.3
   ATP + CoA + octadecenoate (n-C18:1) -> AMP + Octadecenoyl-CoA (n-C18:1CoA) + Diphosphate  (cytoplasm)
   Genes: PARC_RS17830 or fadD [PARC_RS20720] or PARC_RS09695

84. fatty-acid--CoA ligase (ANTEISO15), EC 6.2.1.3
   ATP + CoA + Fatty acid (Anteiso-C15:0) <-> fa4coa,Anteiso-C15:0 CoA Anteisopentadecanoyl-CoA + AMP + Diphosphate  (cytoplasm)
   Genes: fadD [PARC_RS20720] or PARC_RS09695 or PARC_RS17830

85. fatty-acid--CoA ligase (ANTEISO17), EC 6.2.1.3
   ATP + CoA + Fatty acid (Anteiso-C17:0) <-> fa12coa,Anteiso-C17:0 CoA Anteisoheptadecanoyl-CoA + AMP + Diphosphate  (cytoplasm)
   Genes: PARC_RS17830 or fadD [PARC_RS20720] or PARC_RS09695

86. fatty-acid--CoA ligase (ISO14), EC 6.2.1.3
   ATP + CoA + Fatty acid (Iso-C14:0) <-> AMP + fa1coa,Iso-C14:0 CoA Isotetradecanoyl-CoA + Diphosphate  (cytoplasm)
   Genes: fadD [PARC_RS20720] or PARC_RS09695 or PARC_RS17830

87. fatty-acid--CoA ligase (ISO15), EC 6.2.1.3
   ATP + CoA + Fatty acid (Iso-C15:0) <-> AMP + fa3coa,Iso-C15:0 CoA Isopentadecanoyl-CoA + Diphosphate  (cytoplasm)
   Genes: PARC_RS17830 or PARC_RS09695 or fadD [PARC_RS20720]

88. fatty-acid--CoA ligase (ISO16), EC 6.2.1.3
   ATP + CoA + Fatty acid (iso-C16:0) <-> AMP + fa6coa,Iso-C16:0 CoA Isohexadecanoyl-CoA + Diphosphate  (cytoplasm)
   Genes: PARC_RS09695 or fadD [PARC_RS20720] or PARC_RS17830

89. fatty-acid--CoA ligase (ISO17), EC 6.2.1.3
   ATP + CoA + Fatty acid (Iso-C17:0) <-> AMP + fa11coa, Iso-C17:0 CoA Isoheptadecanoyl-CoA + Diphosphate  (cytoplasm)
   Genes: fadD [PARC_RS20720] or PARC_RS09695 or PARC_RS17830

90. 3-hydroxyacyl-CoA dehydrogenase (acetoacetyl-CoA), EC 1.1.1.35
   Acetoacetyl-CoA + H+ + NADH <-> (S)-3-hydroxybutanoyl-CoA(4-) + NAD+  (cytoplasm)
   Genes: (PARC_RS09095 or PARC_RS09090) and (fadJ [PARC_RS12325] or fadB [PARC_RS00055])

91. 3-hydroxyacyl-CoA dehydratase (3-hydroxybutanoyl-CoA), EC 4.2.1.17
   (S)-3-hydroxybutanoyl-CoA(4-) <-> crotonoyl-CoA(4-) + H2O  (cytoplasm)
   Genes: fadJ [PARC_RS12325] or fadB [PARC_RS00055]

92. 3-hydroxyacyl-CoA dehydrogenase (3-oxohexanoyl-CoA), EC 1.1.1.35
   3-Oxohexanoyl-CoA + H+ + NADH <-> (S)-3-Hydroxyhexanoyl-CoA + NAD+  (cytoplasm)
   Genes: (fadJ [PARC_RS12325] or fadB [PARC_RS00055]) and (PARC_RS09090 or PARC_RS09095)

93. 3-hydroxyacyl-CoA dehydrogenase (3-oxooctanoyl-CoA), EC 1.1.1.35
   3-Oxooctanoyl-CoA + H+ + NADH <-> (S)-3-Hydroxyoctanoyl-CoA + NAD+  (cytoplasm)
   Genes: (PARC_RS09095 or PARC_RS09090) and (fadJ [PARC_RS12325] or fadB [PARC_RS00055])

94. 3-hydroxyacyl-CoA dehydratase (3-hydroxyoctanoyl-CoA), EC 4.2.1.17
   (S)-3-Hydroxyoctanoyl-CoA <-> H2O + trans-Oct-2-enoyl-CoA  (cytoplasm)
   Genes: fadJ [PARC_RS12325] or fadB [PARC_RS00055]

95. acyl-CoA dehydrogenase (octanoyl-CoA), reversed, EC 1.3.8.7, 1.3.8.8
   H+ + NADH + trans-Oct-2-enoyl-CoA -> NAD+ + Octanoyl-CoA (n-C8:0CoA)  (cytoplasm)
   Genes: PARC_RS11180 or PARC_RS19840 or fadE [PARC_RS11350]

96. 3-hydroxyacyl-CoA dehydrogenase (3-oxodecanoyl-CoA), EC 1.1.1.35
   3-Oxodecanoyl-CoA + H+ + NADH <-> (S)-3-Hydroxydecanoyl-CoA + NAD+  (cytoplasm)
   Genes: (fadJ [PARC_RS12325] or fadB [PARC_RS00055]) and (PARC_RS09095 or PARC_RS09090)

97. 3-hydroxyacyl-CoA dehydratase (3-hydroxydecanoyl-CoA), EC 4.2.1.17
   (S)-3-Hydroxydecanoyl-CoA <-> trans-Dec-2-enoyl-CoA + H2O  (cytoplasm)
   Genes: fadJ [PARC_RS12325] or fadB [PARC_RS00055]

98. acyl-CoA dehydrogenase (decanoyl-CoA), reversed, EC 1.3.8.7, 1.3.8.8
   trans-Dec-2-enoyl-CoA + H+ + NADH -> Decanoyl-CoA (n-C10:0CoA) + NAD+  (cytoplasm)
   Genes: fadE [PARC_RS11350] or PARC_RS19840 or PARC_RS11180

99. 3-hydroxyacyl-CoA dehydrogenase (3-oxododecanoyl-CoA), EC 1.1.1.35
   3-Oxododecanoyl-CoA + H+ + NADH <-> (S)-3-Hydroxydodecanoyl-CoA + NAD+  (cytoplasm)
   Genes: (fadJ [PARC_RS12325] or fadB [PARC_RS00055]) and (PARC_RS09090 or PARC_RS09095)

100. 3-hydroxyacyl-CoA dehydratase (3-hydroxydodecanoyl-CoA), EC 4.2.1.17
   (S)-3-Hydroxydodecanoyl-CoA <-> trans-Dodec-2-enoyl-CoA + H2O  (cytoplasm)
   Genes: fadB [PARC_RS00055] or fadJ [PARC_RS12325]

101. acyl-CoA dehydrogenase (dodecanoyl-CoA), reversed, EC 1.3.8.7, 1.3.8.8
   trans-Dodec-2-enoyl-CoA + H+ + NADH -> Dodecanoyl-CoA (n-C12:0CoA) + NAD+  (cytoplasm)
   Genes: fadE [PARC_RS11350] or PARC_RS19840 or PARC_RS11180

102. 3-hydroxyacyl-CoA dehydrogenase (3-oxotetradecanoyl-CoA), EC 1.1.1.35
   3-Oxotetradecanoyl-CoA + H+ + NADH <-> (S)-3-Hydroxytetradecanoyl-CoA + NAD+  (cytoplasm)
   Genes: (PARC_RS09095 or PARC_RS09090) and (fadB [PARC_RS00055] or fadJ [PARC_RS12325])

103. 3-hydroxyacyl-CoA dehydratase (3-hydroxytetradecanoyl-CoA), EC 4.2.1.17
   (S)-3-Hydroxytetradecanoyl-CoA <-> H2O + trans-Tetradec-2-enoyl-CoA  (cytoplasm)
   Genes: fadB [PARC_RS00055] or fadJ [PARC_RS12325]

104. acyl-CoA dehydrogenase (tetradecanoyl-CoA), reversed, EC 1.3.8.7, 1.3.8.8
   H+ + NADH + trans-Tetradec-2-enoyl-CoA -> NAD+ + Tetradecanoyl-CoA (n-C14:0CoA)  (cytoplasm)
   Genes: fadE [PARC_RS11350] or PARC_RS19840 or PARC_RS11180

105. 3-hydroxyacyl-CoA dehydrogenase (3-oxohexadecanoyl-CoA), EC 1.1.1.35
   3-oxopalmitoyl-CoA(4-) + H+ + NADH <-> (S)-3-Hydroxyhexadecanoyl-CoA + NAD+  (cytoplasm)
   Genes: (PARC_RS09090 or PARC_RS09095) and (fadJ [PARC_RS12325] or fadB [PARC_RS00055])

106. 3-hydroxyacyl-CoA dehydratase (3-hydroxyhexadecanoyl-CoA), EC 4.2.1.17
   (S)-3-Hydroxyhexadecanoyl-CoA <-> H2O + trans-Hexadec-2-enoyl-CoA  (cytoplasm)
   Genes: fadJ [PARC_RS12325] or fadB [PARC_RS00055]

107. acyl-CoA dehydrogenase (hexadecanoyl-CoA), irreversible, EC 1.3.8.7, 1.3.8.8
   H+ + trans-Hexadec-2-enoyl-CoA + NADH -> NAD+ + Palmitoyl-CoA (n-C16:0CoA)  (cytoplasm)
   Genes: PARC_RS19840 or fadE [PARC_RS11350] or PARC_RS11180

108. 3-hydroxyadipyl-CoA dehydrogenase (NADH), EC 1.1.1.35
   (3S)-3-Hydroxyadipyl-CoA + NAD+ -> H+ + NADH + 3-Oxoadipyl-CoA  (cytoplasm)
   Genes: (fadB [PARC_RS00055] or fadJ [PARC_RS12325]) and (PARC_RS09090 or PARC_RS09095)

109. beta-ketoacyl-ACP synthase, EC 2.3.1.41
   Acetyl-ACP + H+ + Malonyl-[acyl-carrier protein] -> acyl carrier protein + Acetoacetyl-ACP + CO2  (cytoplasm)
   Genes: (PARC_RS19435 and fabF [PARC_RS10520]) or fabB [PARC_RS12395]

110. 3-oxoacyl-[acyl-carrier-protein] reductase (n-C4:0), EC 1.1.1.100
   Acetoacetyl-ACP + H+ + NADPH <-> (3R)-3-Hydroxyacyl-[acyl-carrier protein] + NADP+  (cytoplasm)
   Genes: PARC_RS12280 or fabG [PARC_RS10530]

Genes: PARC_RS12280, fabG, PARC_RS19435, fabF, fabB, PARC_RS11180, PARC_RS19840, fadE, fadJ, fadB, PARC_RS09090, PARC_RS09095, fadD, PARC_RS09695, PARC_RS17830